ReconX (opencobra/cobratoolbox): Omega-3 fatty acid metabolism
Organism: an organism or community that the file does not name
51 reactions and 9 genes.

1. RE3110, EC 2.3.1.-
   H+ + Malonyl-CoA + stearidonoyl-CoA → CO2 + CoA + 3-keto-eicosa-8,11,14,17-all-cis-tetraenoyl-CoA  (cytosol)
   Genes: '7994;8260;10524;23522;23659;80339'

2. RE3112, EC 1.1.1.-
   H+ + NADPH + 3-keto-eicosa-8,11,14,17-all-cis-tetraenoyl-CoA ⇌ NADP+ + 3(S)-hydroxy-all-cis-8,11,14,17-eicosatetraenoyl-CoA  (cytosol)
   Genes: '1109;1645;3291;51144'

3. RE3113, EC 4.2.1.-
   3(S)-hydroxy-all-cis-8,11,14,17-eicosatetraenoyl-CoA ⇌ H2O + eicosa-2E,8Z,11Z,14Z,17Z-pentaenoyl-CoA  (cytosol)
   Genes: ''

4. RE3106, EC 1.3.1.-
   H+ + NADPH + eicosa-2E,8Z,11Z,14Z,17Z-pentaenoyl-CoA ⇌ NADP+ + (8Z,11Z,14Z,17Z)-eicosatetraenoyl-CoA  (cytosol)
   Genes: '51144'

5. RE3170, EC 2.3.1.-
   H+ + Malonyl-CoA + (8Z,11Z,14Z,17Z)-eicosatetraenoyl-CoA → CO2 + CoA + 3-oxo-docosa-10,13,16,19-all-cis-tetraenoyl-CoA  (cytosol)
   Genes: '7994;8260;10524;23522;23659;80339'

6. RE3171, EC 1.1.1.-
   H+ + NADPH + 3-oxo-docosa-10,13,16,19-all-cis-tetraenoyl-CoA ⇌ NADP+ + 3(S)-hydroxy-docosa-10,13,16,19-all-cis-tetraenoyl-CoA  (cytosol)
   Genes: '1109;1645;3291;51144'

7. RE3172, EC 4.2.1.-
   3(S)-hydroxy-docosa-10,13,16,19-all-cis-tetraenoyl-CoA ⇌ H2O + trans,cis,cis,cis,cis-2,10,13,16,19-docosapentaenoyl-CoA  (cytosol)
   Genes: ''

8. RE3169, EC 1.3.1.-
   H+ + NADPH + trans,cis,cis,cis,cis-2,10,13,16,19-docosapentaenoyl-CoA ⇌ NADP+ + all-cis-10,13,16,19-docosatetraenoyl-CoA  (cytosol)
   Genes: '51144'

9. RE3174, EC 2.3.1.-
   H+ + Malonyl-CoA + all-cis-10,13,16,19-docosatetraenoyl-CoA → CO2 + CoA + 3-oxo-tetracosa-12,15,18,21-all-cis-tetraenoyl-CoA  (cytosol)
   Genes: '7994;8260;10524;23522;23659;80339'

10. RE3175, EC 1.1.1.-
   H+ + NADPH + 3-oxo-tetracosa-12,15,18,21-all-cis-tetraenoyl-CoA ⇌ NADP+ + 3(S)-hydroxy-tetracosa-12,15,18,21-all-cis-tetraenoyl-CoA  (cytosol)
   Genes: '1109;1645;3291;51144'

11. RE3176, EC 4.2.1.-
   3(S)-hydroxy-tetracosa-12,15,18,21-all-cis-tetraenoyl-CoA ⇌ H2O + trans,cis,cis,cis,cis-2,12,15,18,21-tetracosapentaenoyl-CoA  (cytosol)
   Genes: ''

12. RE3173, EC 1.3.1.-
   H+ + NADPH + trans,cis,cis,cis,cis-2,12,15,18,21-tetracosapentaenoyl-CoA ⇌ NADP+ + all-cis-12,15,18,21-tetracosatetraenoyl-CoA  (cytosol)
   Genes: '51144'

13. RE3110_EndoplasmicReticulum, EC 2.3.1.-
   Malonyl-CoA + stearidonoyl-CoA → 4 H+ + CO2 + CoA + 3-keto-eicosa-8,11,14,17-all-cis-tetraenoyl-CoA  (endoplasmic reticulum)
   Genes: '7994;8260;10524;23522;23659;80339'

14. RE3112_EndoplasmicReticulum, EC 1.1.1.-
   H+ + NADPH + 3-keto-eicosa-8,11,14,17-all-cis-tetraenoyl-CoA ⇌ NADP+ + 3(S)-hydroxy-all-cis-8,11,14,17-eicosatetraenoyl-CoA  (endoplasmic reticulum)
   Genes: '1109;1645;3291;51144'

15. RE3113_EndoplasmicReticulum, EC 4.2.1.-
   3(S)-hydroxy-all-cis-8,11,14,17-eicosatetraenoyl-CoA ⇌ H2O + eicosa-2E,8Z,11Z,14Z,17Z-pentaenoyl-CoA  (endoplasmic reticulum)
   Genes: ''

16. RE3106_EndoplasmicReticulum, EC 1.3.1.-
   H+ + NADPH + eicosa-2E,8Z,11Z,14Z,17Z-pentaenoyl-CoA ⇌ NADP+ + (8Z,11Z,14Z,17Z)-eicosatetraenoyl-CoA  (endoplasmic reticulum)
   Genes: '51144'

17. RE3170_EndoplasmicReticulum, EC 2.3.1.-
   Malonyl-CoA + (8Z,11Z,14Z,17Z)-eicosatetraenoyl-CoA → 4 H+ + CO2 + CoA + 3-oxo-docosa-10,13,16,19-all-cis-tetraenoyl-CoA  (endoplasmic reticulum)
   Genes: '7994;8260;10524;23522;23659;80339'

18. RE3171_EndoplasmicReticulum, EC 1.1.1.-
   H+ + NADPH + 3-oxo-docosa-10,13,16,19-all-cis-tetraenoyl-CoA ⇌ NADP+ + 3(S)-hydroxy-docosa-10,13,16,19-all-cis-tetraenoyl-CoA  (endoplasmic reticulum)
   Genes: '1109;1645;3291;51144'

19. RE3172_EndoplasmicReticulum, EC 4.2.1.-
   3(S)-hydroxy-docosa-10,13,16,19-all-cis-tetraenoyl-CoA ⇌ H2O + trans,cis,cis,cis,cis-2,10,13,16,19-docosapentaenoyl-CoA  (endoplasmic reticulum)
   Genes: ''

20. RE3169_EndoplasmicReticulum, EC 1.3.1.-
   H+ + NADPH + trans,cis,cis,cis,cis-2,10,13,16,19-docosapentaenoyl-CoA ⇌ NADP+ + all-cis-10,13,16,19-docosatetraenoyl-CoA  (endoplasmic reticulum)
   Genes: '51144'

21. RE3174_EndoplasmicReticulum, EC 2.3.1.-
   Malonyl-CoA + all-cis-10,13,16,19-docosatetraenoyl-CoA → 4 H+ + CO2 + CoA + 3-oxo-tetracosa-12,15,18,21-all-cis-tetraenoyl-CoA  (endoplasmic reticulum)
   Genes: '7994;8260;10524;23522;23659;80339'

22. RE3175_EndoplasmicReticulum, EC 1.1.1.-
   H+ + NADPH + 3-oxo-tetracosa-12,15,18,21-all-cis-tetraenoyl-CoA ⇌ NADP+ + 3(S)-hydroxy-tetracosa-12,15,18,21-all-cis-tetraenoyl-CoA  (endoplasmic reticulum)
   Genes: '1109;1645;3291;51144'

23. RE3176_EndoplasmicReticulum, EC 4.2.1.-
   3(S)-hydroxy-tetracosa-12,15,18,21-all-cis-tetraenoyl-CoA ⇌ H2O + trans,cis,cis,cis,cis-2,12,15,18,21-tetracosapentaenoyl-CoA  (endoplasmic reticulum)
   Genes: ''

24. RE3173_EndoplasmicReticulum, EC 1.3.1.-
   H+ + NADPH + trans,cis,cis,cis,cis-2,12,15,18,21-tetracosapentaenoyl-CoA ⇌ NADP+ + all-cis-12,15,18,21-tetracosatetraenoyl-CoA  (endoplasmic reticulum)
   Genes: '51144'

25. RE3114_EndoplasmicReticulum, EC 6.2.1.3
   ATP(4-) + 3 H+ + CoA + alpha-linolenate ⇌ AMP + diphosphate(3-) + alpha-Linolenoyl-CoA  (endoplasmic reticulum)
   Genes: '2180;2181;2182;11001;23305;51703'

26. RE3132_EndoplasmicReticulum, EC 6.2.1.3
   ATP(4-) + 3 H+ + CoA + timnodonate ⇌ AMP + diphosphate(3-) + eicosa-5,8,11,14,17-all-cis-pentaenoyl-CoA  (endoplasmic reticulum)
   Genes: '2180;2181;2182;11001;23305;51703'

27. RE3120_EndoplasmicReticulum, EC 2.3.1.-
   Malonyl-CoA + eicosa-5,8,11,14,17-all-cis-pentaenoyl-CoA → 4 H+ + CO2 + CoA + 3-oxo-docosa-7,10,13,16,19-all-cis-pentaenoyl-CoA  (endoplasmic reticulum)
   Genes: '7994;8260;10524;23522;23659;80339'

28. RE3121_EndoplasmicReticulum, EC 1.1.1.-
   H+ + NADPH + 3-oxo-docosa-7,10,13,16,19-all-cis-pentaenoyl-CoA ⇌ NADP+ + 3(S)-hydroxy-docosa-7,10,13,16,19-all-cis-pentaenoyl-CoA  (endoplasmic reticulum)
   Genes: '1109;1645;3291;51144'

29. RE3122_EndoplasmicReticulum, EC 4.2.1.-
   3(S)-hydroxy-docosa-7,10,13,16,19-all-cis-pentaenoyl-CoA ⇌ H2O + 2-trans-7,10,13,16,19-all-cis-docosahexaenoyl-CoA  (endoplasmic reticulum)
   Genes: ''

30. RE3119_EndoplasmicReticulum, EC 1.3.1.-
   H+ + NADPH + 2-trans-7,10,13,16,19-all-cis-docosahexaenoyl-CoA ⇌ NADP+ + docosa-7,10,13,16,19-all-cis-pentaenoyl-CoA  (endoplasmic reticulum)
   Genes: '51144'

31. RE3124_EndoplasmicReticulum, EC 2.3.1.-
   Malonyl-CoA + docosa-7,10,13,16,19-all-cis-pentaenoyl-CoA → 4 H+ + CO2 + CoA + 3-oxo-all-cis-6,9,12,15,18-tetracosapentaenoyl-CoA  (endoplasmic reticulum)
   Genes: '7994;8260;10524;23522;23659;80339'

32. RE3125_EndoplasmicReticulum, EC 1.1.1.-
   H+ + NADPH + 3-oxo-all-cis-6,9,12,15,18-tetracosapentaenoyl-CoA ⇌ NADP+ + 3(S)-hydroxy-tetracosa-9,12,15,18,21-all-cis-pentaenoyl-CoA  (endoplasmic reticulum)
   Genes: '1109;1645;3291;51144'

33. RE3126_EndoplasmicReticulum, EC 4.2.1.-
   3(S)-hydroxy-tetracosa-9,12,15,18,21-all-cis-pentaenoyl-CoA ⇌ H2O + 2-trans-9,12,15,18,21-all-cis-tetracosahexaenoyl-CoA  (endoplasmic reticulum)
   Genes: ''

34. RE3123_EndoplasmicReticulum, EC 1.3.1.-
   H+ + NADPH + 2-trans-9,12,15,18,21-all-cis-tetracosahexaenoyl-CoA ⇌ NADP+ + tetracosa-9,12,15,18,21-all-cis-pentaenoyl-CoA  (endoplasmic reticulum)
   Genes: '51144'

35. RE3146_EndoplasmicReticulum, EC 6.2.1.3
   ATP(4-) + 3 H+ + CoA + nisinate ⇌ AMP + diphosphate(3-) + tetracosa-6,9,12,15,18,21-all-cis-hexaenoyl-CoA  (endoplasmic reticulum)
   Genes: '2180;2181;2182;11001;23305;51703'

36. RE3114_Peroxisome, EC 6.2.1.3
   3 H+ + CoA + ATP(4-) + alpha-linolenate ⇌ AMP + diphosphate(3-) + alpha-Linolenoyl-CoA  (peroxisome)
   Genes: '2180;2181;2182;11001;23305;51703'

37. RE3132_Peroxisome, EC 6.2.1.3
   3 H+ + CoA + ATP(4-) + timnodonate ⇌ AMP + diphosphate(3-) + eicosa-5,8,11,14,17-all-cis-pentaenoyl-CoA  (peroxisome)
   Genes: '2180;2181;2182;11001;23305;51703'

38. RE3146_Peroxisome, EC 6.2.1.3
   3 H+ + CoA + ATP(4-) + nisinate ⇌ AMP + diphosphate(3-) + tetracosa-6,9,12,15,18,21-all-cis-hexaenoyl-CoA  (peroxisome)
   Genes: '2180;2181;2182;11001;23305;51703'

39. RE3145_Peroxisome, EC 1.3.3.6
   dioxygen + tetracosa-6,9,12,15,18,21-all-cis-hexaenoyl-CoA → hydrogen peroxide + trans-2-all-cis-6,9,12,15,18,21-tetracosaheptaenoyl-CoA  (peroxisome)
   Genes: '51;8309;8310'

40. RE3140_Peroxisome, EC 4.2.1.17
   H2O + trans-2-all-cis-6,9,12,15,18,21-tetracosaheptaenoyl-CoA ⇌ (3S)-hydroxy-tetracosa-6,9,12,15,18,21-all-cis-hexaenoyl-CoA  (peroxisome)
   Genes: '1892;1962;3030'

41. RE3141_Peroxisome, EC 1.1.1.35
   NAD+ + (3S)-hydroxy-tetracosa-6,9,12,15,18,21-all-cis-hexaenoyl-CoA ⇌ H+ + NADH + 3-oxo-all-cis-6,9,12,15,18,21-tetracosahexaenoyl-CoA  (peroxisome)
   Genes: '1962;3028;3033;3295'

42. RE3139_Peroxisome, EC 2.3.1.16
   CoA + 3-oxo-all-cis-6,9,12,15,18,21-tetracosahexaenoyl-CoA ⇌ Acetyl-CoA + docosa-4,7,10,13,16,19-all-cis-hexaenoyl-CoA  (peroxisome)
   Genes: '30;3032;10449'

43. RE3132, EC 6.2.1.3
   ATP(4-) + 3 H+ + CoA + timnodonate ⇌ AMP + diphosphate(3-) + eicosa-5,8,11,14,17-all-cis-pentaenoyl-CoA  (cytosol)
   Genes: '2180;2181;2182;11001;23305;51703'

44. RE3120, EC 2.3.1.-
   H+ + Malonyl-CoA + eicosa-5,8,11,14,17-all-cis-pentaenoyl-CoA → CO2 + CoA + 3-oxo-docosa-7,10,13,16,19-all-cis-pentaenoyl-CoA  (cytosol)
   Genes: '7994;8260;10524;23522;23659;80339'

45. RE3121, EC 1.1.1.-
   H+ + NADPH + 3-oxo-docosa-7,10,13,16,19-all-cis-pentaenoyl-CoA ⇌ NADP+ + 3(S)-hydroxy-docosa-7,10,13,16,19-all-cis-pentaenoyl-CoA  (cytosol)
   Genes: '1109;1645;3291;51144'

46. RE3122, EC 4.2.1.-
   3(S)-hydroxy-docosa-7,10,13,16,19-all-cis-pentaenoyl-CoA ⇌ H2O + 2-trans-7,10,13,16,19-all-cis-docosahexaenoyl-CoA  (cytosol)
   Genes: ''

47. RE3119, EC 1.3.1.-
   H+ + NADPH + 2-trans-7,10,13,16,19-all-cis-docosahexaenoyl-CoA ⇌ NADP+ + docosa-7,10,13,16,19-all-cis-pentaenoyl-CoA  (cytosol)
   Genes: '51144'

48. RE3124, EC 2.3.1.-
   H+ + Malonyl-CoA + docosa-7,10,13,16,19-all-cis-pentaenoyl-CoA → CO2 + CoA + 3-oxo-all-cis-6,9,12,15,18-tetracosapentaenoyl-CoA  (cytosol)
   Genes: '7994;8260;10524;23522;23659;80339'

49. RE3125, EC 1.1.1.-
   H+ + NADPH + 3-oxo-all-cis-6,9,12,15,18-tetracosapentaenoyl-CoA ⇌ NADP+ + 3(S)-hydroxy-tetracosa-9,12,15,18,21-all-cis-pentaenoyl-CoA  (cytosol)
   Genes: '1109;1645;3291;51144'

50. RE3126, EC 4.2.1.-
   3(S)-hydroxy-tetracosa-9,12,15,18,21-all-cis-pentaenoyl-CoA ⇌ H2O + 2-trans-9,12,15,18,21-all-cis-tetracosahexaenoyl-CoA  (cytosol)
   Genes: ''

51. RE3123, EC 1.3.1.-
   H+ + NADPH + 2-trans-9,12,15,18,21-all-cis-tetracosahexaenoyl-CoA ⇌ NADP+ + tetracosa-9,12,15,18,21-all-cis-pentaenoyl-CoA  (cytosol)
   Genes: '51144'